Pathway: beta-Lactam resistance - Bacillus subtilis subsp. subtilis BAB-1
KEGG pathway bsy01501
Organism: Bacillus subtilis subsp. subtilis BAB-1 (Prokaryotes > Bacteria > Bacilli > Bacillus)
The steps and any description are KEGG's general ones. This genome's genes are matched to them by orthology.
Class: Human Diseases > Drug resistance: antimicrobial

[Interactions and regulation (reference wiring, genes placed by orthology)]
  I653_01015 [oxa] inhibits beta-Lactam antibiotics.
  beta-Lactam antibiotics inhibits I653_10640 [mrcA], I653_05100 [pbp2A] and I653_02475 [abcA]/I653_16955 [abcA].
  beta-Lactam antibiotics indirectly activates I653_05805 [oppA] group (I653_05805 [oppA], I653_05810 [oppB], I653_05815 [oppC], I653_05820 [oppD], I653_05825 [oppF]).
  I653_05805 [oppA] group indirectly activates I653_00840 [nagZ].
  I653_09780 [penP] inhibits beta-Lactam antibiotics.

[Genes]
  I653_00840: putative beta-hexosaminidase, putative lipoprotein [K01207; EC 3.2.1.52]
  I653_05805: oligopeptide ABC transporter [K15580]
  I653_05810: oligopeptide ABC transporter permease [K15581]
  I653_05815: oligopeptide ABC transporter (permease) [K15582]
  I653_05820: oligopeptide transport ATP-binding protein OppD [K15583]
  I653_05825: sporulation protein [K10823]
  I653_09780: beta-lactamase precursor [K17836; EC 3.5.2.6]
  I653_02475: multidrug resistance ABC transporter ATP-binding and permease protein [K18104; EC 7.6.2.2]
  I653_16955: efflux transporter (ATP-binding and permease protein) [K18104; EC 7.6.2.2]
  I653_10640: peptidoglycan glycosyltransferase (penicillin-binding proteins 1A and 1B) [K05366; EC 2.4.99.28, 3.4.16.4]
  I653_05100: penicillin-binding protein 1 [K12555; EC 2.4.99.28, 3.4.16.4]
  I653_01015: beta-lactamase [K17838; EC 3.5.2.6]
